A KEGG organism pathway
Organism: Nostoc sp. UHCC 0870 (Prokaryotes > Bacteria > Cyanobacteriota > Nostoc)
Projected from a reference pathway through KEGG orthologs, so not all of it need apply to this organism.
Only part of this genome's gene assignments is listed here.

## Reaction sequence 1 (genes listed for only part of it)
Step 1: Pimeloyl-[acyl-carrier protein] => 8-Amino-7-oxononanoate. Pimeloyl-[acyl-carrier protein] + L-Alanine <=> 8-Amino-7-oxononanoate + Acyl-carrier protein + CO2 (R10124, EC 2.3.1.47). Catalysed by 8-amino-7-oxononanoate synthase: bioF (L6494_10750).
Step 2: New starting compound: Pimeloyl-CoA => 8-Amino-7-oxononanoate. Pimeloyl-CoA + L-Alanine <=> 8-Amino-7-oxononanoate + CoA + CO2 (R03210, EC 2.3.1.47). Catalysed by 8-amino-7-oxononanoate synthase: bioF.
Step 3: 8-Amino-7-oxononanoate => 7,8-Diaminononanoate. Reaction R03231.
Step 4: 7,8-Diaminononanoate => Dethiobiotin. ATP + 7,8-Diaminononanoate + CO2 <=> ADP + Orthophosphate + Dethiobiotin (R03182, EC 6.3.3.3). Catalysed by dethiobiotin synthetase: bioD (L6494_09855).
Step 5: Dethiobiotin => Biotin. Dethiobiotin + Sulfur donor + 2 S-Adenosyl-L-methionine + 2 e- + 2 H+ <=> Biotin + 2 L-Methionine + 2 5'-Deoxyadenosine (R01078, EC 2.8.1.6). Catalysed by biotin synthase: bioB (L6494_26160).

## Further reactions
- Malonyl-[acp] methyl ester => 3-Ketoglutaryl-[acp] methyl ester. Malonyl-[acp] methyl ester + Malonyl-[acyl-carrier protein] <=> 3-Ketoglutaryl-[acp] methyl ester + CO2 + Acyl-carrier protein (R10115, EC 2.3.1.179). Catalysed by 3-oxoacyl-[acyl-carrier-protein] synthase II: fabF (L6494_03595).
- Enoylglutaryl-[acp] methyl ester => Glutaryl-[acp] methyl ester. Enoylglutaryl-[acp] methyl ester + NADPH + H+ <=> Glutaryl-[acp] methyl ester + NADP+ (R10118, EC 1.3.1.10). Catalysed by enoyl-[acyl-carrier protein] reductase I: fabI (L6494_14920).
- Glutaryl-[acp] methyl ester => 3-Ketopimeloyl-[acp] methyl ester. Glutaryl-[acp] methyl ester + Malonyl-[acyl-carrier protein] <=> 3-Ketopimeloyl-[acp] methyl ester + CO2 + Acyl-carrier protein (R10119, EC 2.3.1.179). Catalysed by 3-oxoacyl-[acyl-carrier-protein] synthase II: fabF.
- Enoylpimeloyl-[acp] methyl ester => Pimeloyl-[acyl-carrier protein] methyl ester. Enoylpimeloyl-[acp] methyl ester + NADPH + H+ <=> Pimeloyl-[acyl-carrier protein] methyl ester + NADP+ (R10122, EC 1.3.1.10). Catalysed by enoyl-[acyl-carrier protein] reductase I: fabI.
- 8-Amino-7-(carboxyamino)nonanoate => Dethiobiotin. 8-Amino-7-(carboxyamino)nonanoate + ATP <=> Dethiobiotin + ADP + Orthophosphate (R12934, EC 6.3.3.3). Catalysed by dethiobiotin synthetase: bioD.

This pathway is Biotin metabolism - Nostoc sp. UHCC 0870.
KEGG pathway nosc00780
Class: Metabolism > Metabolism of cofactors and vitamins

Biotin (vitamin H or vitamin B7) is the essential cofactor of biotin-dependent carboxylases, such as pyruvate carboxylase and acetyl-CoA carboxylase. Mammals cannot synthesize biotin, while in bacteria, fungi, and plants it is synthesized from pimelate thioester through different pathways. In E. coli and many organisms, pimelate thioester is derived from malonyl-ACP. The pathway starts with the methylation to malonyl-ACP methyl ester, followed by the fatty acid chain elongation cycle to form pimeloyl-ACP methyl ester, which is then demethylated to form pimeloyl-ACP. Pimeloyl-ACP is converted to biotin through the final four steps in the biotin bicyclic ring assembly, which are conserved among biotin-producing organisms. In B. subtilis, biotin is derived from pimeloyl-ACP formed by oxidative cleavage of long-chain acyl-ACPs. Some bacteria synthesize biotin from pimeloyl-CoA derived from pimelate. Biotin is covalently attached to biotin-dependent carboxylase by biotin protein ligase, also known as holocarboxylase synthase in mammals, to form an active holocarboxylase. After degradation of the biotinylated carboxylase into biocytin, it is further degraded by biotinidase to release free biotin, which is recycled in holocarboxylase synthesis. Biotin is catabolized by beta-oxidation of the valeric acid side chain or oxidation of sulfur in the heterocyclic ring.
